Pathway: Metabolic pathways - Thermosediminibacter oceani (part 3 of 5)
KEGG pathway toc01100
Organism: Thermosediminibacter oceani (Prokaryotes > Bacteria > Clostridia > Thermosediminibacter)
Genes are placed on KEGG's reference pathway by orthology. The organism may not use every step.

## Pimeloyl-ACP biosynthesis, BioC-BioH pathway, malonyl-ACP => pimeloyl-ACP (module M00572, partly present)
5) Enoylglutaryl-[acp] methyl ester <=> Glutaryl-[acp] methyl ester. Reaction R10118. No gene is listed for this step.
6) Glutaryl-[acp] methyl ester <=> 3-Ketopimeloyl-[acp] methyl ester. Glutaryl-[acp] methyl ester + Malonyl-[acyl-carrier protein] <=> 3-Ketopimeloyl-[acp] methyl ester + CO2 + Acyl-carrier protein (R10119, EC 2.3.1.179). Catalysed by 3-oxoacyl-[acyl-carrier-protein] synthase II: Toce_1059.
7) 3-Ketopimeloyl-[acp] methyl ester <=> 3-Hydroxypimeloyl-[acp] methyl ester. 3-Ketopimeloyl-[acp] methyl ester + NADPH + H+ <=> 3-Hydroxypimeloyl-[acp] methyl ester + NADP+ (R10120, EC 1.1.1.100). Catalysed by 3-oxoacyl-[acyl-carrier protein] reductase: Toce_1057.
8) 3-Hydroxypimeloyl-[acp] methyl ester <=> Enoylpimeloyl-[acp] methyl ester. 3-Hydroxypimeloyl-[acp] methyl ester <=> Enoylpimeloyl-[acp] methyl ester + H2O (R10121, EC 4.2.1.59). Catalysed by 3-hydroxyacyl-[acyl-carrier-protein] dehydratase: Toce_2008.
9) Enoylpimeloyl-[acp] methyl ester <=> Pimeloyl-[acyl-carrier protein] methyl ester. Reaction R10122. No gene is listed for this step.
10) Pimeloyl-[acyl-carrier protein] methyl ester <=> Pimeloyl-[acyl-carrier protein]. Reaction R09725. No gene is listed for this step.

## Pyrimidine deoxyribonucleotide biosynthesis, UDP => dTTP (module M00938, partly present)
1) UDP <=> dUDP. Reaction R02018 (Toce_2133), as in step 7 of module M00053.
2) dUDP <=> dUTP. Reaction R02331 (Toce_1649), as in step 8 of module M00053.
3) dUTP <=> dUMP. dUTP + H2O <=> dUMP + Diphosphate (R02100, EC 3.6.1.23). Catalysed by dUTP diphosphatase: Toce_1229.
4) dUMP <=> dTMP. 5,10-Methylenetetrahydrofolate + dUMP + NADPH + H+ <=> Tetrahydrofolate + dTMP + NADP+ (R06613, EC 2.1.1.148). Catalysed by thymidylate synthase (FAD): Toce_2112.
5) dTMP <=> dTDP. ATP + dTMP <=> ADP + dTDP (R02094, EC 2.7.4.9). Catalysed by dTMP kinase: Toce_0011.
6) dTDP <=> dTTP. ATP + dTDP <=> ADP + dTTP (R02093, EC 2.7.4.6). Catalysed by nucleoside-diphosphate kinase: Toce_1649.

## Methionine biosynthesis, aspartate => homoserine => methionine (module M00017, partly present)
1) L-Aspartate <=> 4-Phospho-L-aspartate. Reaction R00480 (Toce_0625), as in step 1 of module M00527.
2) 4-Phospho-L-aspartate <=> L-Aspartate 4-semialdehyde. Reaction R02291 (Toce_0624), as in step 2 of module M00527.
3) L-Aspartate 4-semialdehyde <=> L-Homoserine. Reaction R01773 or R01775. No gene is listed for this step.
4) L-Homoserine <=> O-Succinyl-L-homoserine. Succinyl-CoA + L-Homoserine <=> CoA + O-Succinyl-L-homoserine (R01777, EC 2.3.1.46). Catalysed by homoserine O-acetyltransferase/O-succinyltransferase: Toce_1789.
5) O-Succinyl-L-homoserine <=> L-Cystathionine. Reaction R03260. No gene is listed for this step.
6) From the product of step 3: L-Homoserine <=> O-Phospho-L-homoserine. Reaction R01771. No gene is listed for this step.
7) O-Phospho-L-homoserine <=> L-Cystathionine. Reaction R13363. No gene is listed for this step.
8) L-Cystathionine <=> L-Homocysteine. L-Cystathionine + H2O <=> L-Homocysteine + Ammonia + Pyruvate (R01286, EC 4.4.1.13). Catalysed by cysteine-S-conjugate beta-lyase: Toce_0712.
9) L-Homocysteine <=> L-Methionine. 5-Methyltetrahydrofolate + L-Homocysteine <=> Tetrahydrofolate + L-Methionine (R00946, EC 2.1.1.13). Catalysed by 5-methyltetrahydrofolate--homocysteine methyltransferase: Toce_1078.

## Shikimate pathway, phosphoenolpyruvate + erythrose-4P => chorismate (module M00022, partly present)
1) Phosphoenolpyruvate + D-Erythrose 4-phosphate <=> 2-Dehydro-3-deoxy-D-arabino-heptonate 7-phosphate. Phosphoenolpyruvate + D-Erythrose 4-phosphate + H2O <=> 2-Dehydro-3-deoxy-D-arabino-heptonate 7-phosphate + Orthophosphate (R01826, EC 2.5.1.54). Catalysed by 3-deoxy-7-phosphoheptulonate synthase: Toce_0621.
2) 2-Dehydro-3-deoxy-D-arabino-heptonate 7-phosphate <=> 3-Dehydroquinate. 2-Dehydro-3-deoxy-D-arabino-heptonate 7-phosphate <=> 3-Dehydroquinate + Orthophosphate (R03083, EC 4.2.3.4). Catalysed by 3-dehydroquinate synthase: Toce_0359.
3) 3-Dehydroquinate <=> 3-Dehydroshikimate. 3-Dehydroquinate <=> 3-Dehydroshikimate + H2O (R03084, EC 4.2.1.10). Catalysed by 3-dehydroquinate dehydratase II: Toce_1326.
4) 3-Dehydroshikimate <=> Shikimate. Reaction R02413. No gene is listed for this step.
5) Shikimate <=> Shikimate 3-phosphate. Reaction R02412. No gene is listed for this step.
6) Shikimate 3-phosphate <=> 5-O-(1-Carboxyvinyl)-3-phosphoshikimate. Reaction R03460. No gene is listed for this step.
7) 5-O-(1-Carboxyvinyl)-3-phosphoshikimate <=> Chorismate. 5-O-(1-Carboxyvinyl)-3-phosphoshikimate <=> Chorismate + Orthophosphate (R01714, EC 4.2.3.5). Catalysed by chorismate synthase: Toce_0358.

## Citrate cycle, second carbon oxidation, 2-oxoglutarate => oxaloacetate (module M00011, partly present)
1) 2-Oxoglutarate + Enzyme N6-(lipoyl)lysine => [Dihydrolipoyllysine-residue succinyltransferase] S-succinyldihydrolipoyllysine. Reaction R00621 then R03316 or R01700. No gene is listed for this step.
2) [Dihydrolipoyllysine-residue succinyltransferase] S-succinyldihydrolipoyllysine => Succinyl-CoA + Enzyme N6-(dihydrolipoyl)lysine. Reaction R02570. No gene is listed for this step.
3) Enzyme N6-(dihydrolipoyl)lysine <=> Enzyme N6-(lipoyl)lysine. Reaction R07618 (Toce_0808, Toce_1429, Toce_2027), as in step 4 of module M00307.
* Alternative to steps 1-2: 2-Oxoglutarate <=> Succinyl-CoA. 2 Reduced ferredoxin + Succinyl-CoA + CO2 + 2 H+ <=> 2 Oxidized ferredoxin + 2-Oxoglutarate + CoA (R01197, EC 1.2.7.11, 1.2.7.3). Catalysed by 2-oxoglutarate/2-oxoacid ferredoxin oxidoreductase subunit alpha: Toce_0834, Toce_1204; 2-oxoglutarate/2-oxoacid ferredoxin oxidoreductase subunit beta: Toce_0835, Toce_1203; 2-oxoglutarate ferredoxin oxidoreductase subunit delta: Toce_0833, Toce_1205; 2-oxoglutarate ferredoxin oxidoreductase subunit gamma: Toce_0836, Toce_1202.
4) Succinyl-CoA <=> Succinate. Succinyl-CoA + Acetate <=> Acetyl-CoA + Succinate (R10343, EC 2.8.3.18). Catalysed by succinyl-CoA:acetate CoA-transferase: Toce_1836.
5) Succinate <=> Fumarate. Reaction R02164. No gene is listed for this step.
6) Fumarate <=> (S)-Malate. (S)-Malate <=> Fumarate + H2O (R01082, EC 4.2.1.2). Catalysed by fumarate hydratase subunit alpha: Toce_1826; fumarate hydratase subunit beta: Toce_1825.
7) (S)-Malate <=> Oxaloacetate. Reaction R00342 or R00361. No gene is listed for this step.

## Molybdenum cofactor biosynthesis, GTP => molybdenum cofactor (module M00880, partly present)
1) GTP <=> (8S)-3',8-Cyclo-7,8-dihydroguanosine 5'-triphosphate. GTP + S-Adenosyl-L-methionine + Reduced acceptor <=> (8S)-3',8-Cyclo-7,8-dihydroguanosine 5'-triphosphate + 5'-Deoxyadenosine + L-Methionine + Acceptor (R09394, EC 4.1.99.22). Catalysed by GTP 3',8-cyclase: Toce_0274.
2) (8S)-3',8-Cyclo-7,8-dihydroguanosine 5'-triphosphate <=> Precursor Z. (8S)-3',8-Cyclo-7,8-dihydroguanosine 5'-triphosphate + H2O <=> Precursor Z + Diphosphate (R11372, EC 4.6.1.17). Catalysed by cyclic pyranopterin monophosphate synthase: Toce_0275.
3) Precursor Z <=> Molybdopterin. Reaction R09395. No gene is listed for this step.
4) Molybdopterin <=> Adenylated molybdopterin. ATP + Molybdopterin <=> Diphosphate + Adenylated molybdopterin (R09726, EC 2.7.7.75). Catalysed by molybdopterin adenylyltransferase: Toce_0276.
5) Adenylated molybdopterin <=> Molybdoenzyme molybdenum cofactor. Adenylated molybdopterin + Molybdate <=> Molybdoenzyme molybdenum cofactor + AMP + H2O (R09735, EC 2.10.1.1). Catalysed by molybdopterin molybdotransferase: Toce_0272, Toce_0273.

## Adenine ribonucleotide degradation, AMP => Urate (module M00958, partly present)
1) AMP <=> IMP. Reaction R00181. No gene is listed for this step.
2) IMP <=> Inosine. IMP + H2O <=> Inosine + Orthophosphate (R01126, EC 3.1.3.5). Catalysed by 5'/3'-nucleotidase: 5'-nucleotidase (Toce_1169); 2',3'-cyclic-nucleotide 2'-phosphodiesterase / 3'-nucleotidase / 5'-nucleotidase: Toce_1667.
3) From the substrate of step 1: AMP <=> Adenosine. AMP + H2O <=> Adenosine + Orthophosphate (R00183, EC 3.1.3.5). Catalysed by 5'/3'-nucleotidase: 5'-nucleotidase; 2',3'-cyclic-nucleotide 2'-phosphodiesterase / 3'-nucleotidase / 5'-nucleotidase: Toce_1667.
4) Adenosine <=> Inosine. Adenosine + H2O <=> Inosine + Ammonia (R01560, EC 3.5.4.4). Catalysed by purine-nucleoside/S-methyl-5'-thioadenosine phosphorylase / adenosine deaminase: Toce_0966.
5) Inosine <=> Hypoxanthine. Inosine + Orthophosphate <=> Hypoxanthine + alpha-D-Ribose 1-phosphate (R01863, EC 2.4.2.1). Catalysed by purine-nucleoside phosphorylase: Toce_0595; purine-nucleoside/S-methyl-5'-thioadenosine phosphorylase / adenosine deaminase: Toce_0966.
6) Hypoxanthine <=> Xanthine. Reaction R01768 or R01769. No gene is listed for this step.
7) Xanthine <=> Urate. Reaction R02103 or R02107. No gene is listed for this step.

## NAD biosynthesis, aspartate => quinolinate => NAD (module M00115, partly present)
1) L-Aspartate <=> Iminoaspartate. Reaction R00481 or R07410 or R07407. No gene is listed for this step.
2) Iminoaspartate <=> Quinolinate. Reaction R04292. No gene is listed for this step.
3) Quinolinate <=> Nicotinate D-ribonucleotide. Nicotinate D-ribonucleotide + Diphosphate + CO2 <=> Quinolinate + 5-Phospho-alpha-D-ribose 1-diphosphate (R03348, EC 2.4.2.19). Catalysed by nicotinate-nucleotide pyrophosphorylase (carboxylating): Toce_0374.
4) Nicotinate D-ribonucleotide <=> Deamino-NAD+. ATP + Nicotinate D-ribonucleotide <=> Diphosphate + Deamino-NAD+ (R03005, EC 2.7.7.18). Catalysed by nicotinate-nucleotide adenylyltransferase: Toce_0768.
5) Deamino-NAD+ <=> NAD+. ATP + Deamino-NAD+ + Ammonia <=> AMP + Diphosphate + NAD+ (R00189, EC 6.3.1.5). Catalysed by NAD+ synthase: Toce_1385.

## Fatty acid biosynthesis, initiation (module M00082, partly present)
1) Acetyl-CoA <=> Malonyl-CoA. Reaction R00742. No gene is listed for this step.
2) Malonyl-CoA <=> Malonyl-[acyl-carrier protein]. Malonyl-CoA + Acyl-carrier protein <=> CoA + Malonyl-[acyl-carrier protein] (R01626, EC 2.3.1.39). Catalysed by [acyl-carrier-protein] S-malonyltransferase: Toce_1056.
3) From the substrate of step 1: Acetyl-CoA <=> Acetyl-[acyl-carrier protein]. Reaction R01624. No gene is listed for this step.
4) Acetyl-[acyl-carrier protein] + Malonyl-[acyl-carrier protein] <=> Acetoacetyl-[acp]. Reaction R04355 (Toce_1059), as in step 1 of module M00083.
* Alternative to steps 3-4: Acetyl-CoA + Malonyl-[acyl-carrier protein] <=> Acetoacetyl-[acp]. Acetyl-CoA + Malonyl-[acyl-carrier protein] <=> Acetoacetyl-[acp] + CoA + CO2 (R10707, EC 2.3.1.180). Catalysed by 3-oxoacyl-[acyl-carrier-protein] synthase III: Toce_1053.

## Cysteine biosynthesis, methionine => cysteine (module M00609, partly present)
1) L-Methionine <=> S-Adenosyl-L-methionine. Reaction R00177 (Toce_0367), as in step 1 of module M00034.
2) S-Adenosyl-L-methionine <=> S-Adenosyl-L-homocysteine. Reaction R10404. No gene is listed for this step.
3) S-Adenosyl-L-homocysteine <=> S-Ribosyl-L-homocysteine. S-Adenosyl-L-homocysteine + H2O <=> S-Ribosyl-L-homocysteine + Adenine (R00194, EC 3.2.2.9). Catalysed by adenosylhomocysteine nucleosidase: Toce_1011, Toce_1656.
4) S-Ribosyl-L-homocysteine <=> L-Homocysteine. S-Ribosyl-L-homocysteine <=> (S)-4,5-Dihydroxypentane-2,3-dione + L-Homocysteine (R01291, EC 4.4.1.21). Catalysed by S-ribosylhomocysteine lyase: Toce_1763.
5) L-Homocysteine <=> L-Cystathionine. Reaction R10305. No gene is listed for this step.
6) L-Cystathionine <=> L-Cysteine. Reaction R01001. No gene is listed for this step.

## Ornithine-ammonia cycle (module M00978, partly present)
1) Ammonia <=> L-Glutamine. ATP + L-Glutamate + Ammonia <=> ADP + Orthophosphate + L-Glutamine (R00253, EC 6.3.1.2). Catalysed by glutamine synthetase: Toce_2208.
2) L-Glutamine <=> Carbamoyl phosphate. Reaction R00575. No gene is listed for this step.
3) Carbamoyl phosphate <=> L-Citrulline. Reaction R01398. No gene is listed for this step.
4) L-Citrulline <=> N-(L-Arginino)succinate. ATP + L-Citrulline + L-Aspartate <=> AMP + Diphosphate + N-(L-Arginino)succinate (R01954, EC 6.3.4.5). Catalysed by argininosuccinate synthase: Toce_0156.
5) N-(L-Arginino)succinate <=> L-Arginine. N-(L-Arginino)succinate <=> Fumarate + L-Arginine (R01086, EC 4.3.2.1). Catalysed by argininosuccinate lyase: Toce_0157.
6) L-Arginine <=> CO2 + Ammonia. Reaction R13308. No gene is listed for this step.

## Propanoyl-CoA metabolism, propanoyl-CoA => succinyl-CoA (module M00741, partly present)
1) Propanoyl-CoA <=> (S)-Methylmalonyl-CoA. Reaction R01859. No gene is listed for this step.
2) (S)-Methylmalonyl-CoA <=> (R)-Methylmalonyl-CoA. (R)-Methylmalonyl-CoA <=> (S)-Methylmalonyl-CoA (R02765, EC 5.1.99.1). Catalysed by methylmalonyl-CoA/ethylmalonyl-CoA epimerase: Toce_1197, Toce_1832.
3) (R)-Methylmalonyl-CoA <=> Succinyl-CoA (R00833, EC 5.4.99.2). Catalysed by methylmalonyl-CoA mutase, N-terminal domain: Toce_1200, Toce_1834; methylmalonyl-CoA mutase, C-terminal domain: Toce_1199, Toce_1833.

## Guanine ribonucleotide degradation, GMP => Urate (module M00959, partly present)
1) GMP <=> Guanosine. GMP + H2O <=> Guanosine + Orthophosphate (R01227, EC 3.1.3.5). Catalysed by 5'/3'-nucleotidase: 5'-nucleotidase; 2',3'-cyclic-nucleotide 2'-phosphodiesterase / 3'-nucleotidase / 5'-nucleotidase: Toce_1667.
2) Guanosine <=> Guanine. Guanosine + Orthophosphate <=> Guanine + alpha-D-Ribose 1-phosphate (R02147, EC 2.4.2.1). Catalysed by purine-nucleoside phosphorylase: Toce_0595; purine-nucleoside/S-methyl-5'-thioadenosine phosphorylase / adenosine deaminase: Toce_0966.
3) Guanine <=> Xanthine. Reaction R01676. No gene is listed for this step.
4) Xanthine <=> Urate. Reaction R02103 or R02107. No gene is listed for this step.

## Further reactions
* 2-Hydroxy-2,4-pentadienoate <=> 4-Hydroxy-2-oxopentanoate. 2-Hydroxy-2,4-pentadienoate + H2O <=> 4-Hydroxy-2-oxopentanoate (R02601, EC 4.2.1.80). Catalysed by 2-keto-4-pentenoate hydratase: Toce_0376.
* 4-Hydroxy-2-oxopentanoate <=> Pyruvate + Acetaldehyde. Acetaldehyde + Pyruvate <=> 4-Hydroxy-2-oxopentanoate (R00750, EC 4.1.3.39). Catalysed by 4-hydroxy-2-oxovalerate/4-hydroxy-2-oxohexanoate aldolase: Toce_0378.
* Acetaldehyde <=> Acetyl-CoA. Acetaldehyde + CoA + NAD+ <=> Acetyl-CoA + NADH + H+ (R00228, EC 1.2.1.10). Catalysed by acetaldehyde dehydrogenase: Toce_0377.
* 4-Hydroxy-2-oxohexanoic acid <=> Pyruvate + Propanal. Propanal + Pyruvate <=> 4-Hydroxy-2-oxohexanoic acid (R05298, EC 4.1.3.43). Catalysed by 4-hydroxy-2-oxovalerate/4-hydroxy-2-oxohexanoate aldolase: Toce_0378.
* Propanal <=> Propanoyl-CoA. Propanal + NAD+ + CoA <=> Propanoyl-CoA + NADH + H+ (R09097, EC 1.2.1.87). Catalysed by propionaldehyde dehydrogenase: Toce_0560.
* Pyruvate <=> Phosphoenolpyruvate. ATP + Pyruvate + Orthophosphate <=> AMP + Phosphoenolpyruvate + Diphosphate (R00206, EC 2.7.9.1). Catalysed by pyruvate, orthophosphate dikinase: Toce_0928.
* (2S)-Ethylmalonyl-CoA <=> (2R)-Ethylmalonyl-CoA (R09979, EC 5.1.99.1). Catalysed by methylmalonyl-CoA/ethylmalonyl-CoA epimerase: Toce_1197, Toce_1832.
* D-Erythrose 4-phosphate + Glycerone phosphate <=> Sedoheptulose 1,7-bisphosphate. Sedoheptulose 1,7-bisphosphate <=> Glycerone phosphate + D-Erythrose 4-phosphate (R01829, EC 4.1.2.13). Catalysed by fructose-bisphosphate aldolase, class II: Toce_1810, Toce_1875.
* trans-Anhydromevalonate 5-phosphate <=> Isopentenyl phosphate. trans-Anhydromevalonate 5-phosphate <=> Isopentenyl phosphate + CO2 (R12895, EC 4.1.1.126). Catalysed by flavin prenyltransferase: Toce_1347.
* 3-Methyl-2-oxobutanoic acid <=> L-Valine. L-Valine + 2-Oxoglutarate <=> 3-Methyl-2-oxobutanoic acid + L-Glutamate (R01214, EC 2.6.1.42). Catalysed by branched-chain amino acid aminotransferase: Toce_0873.
* (S)-3-Methyl-2-oxopentanoic acid <=> L-Isoleucine. L-Isoleucine + 2-Oxoglutarate <=> (S)-3-Methyl-2-oxopentanoic acid + L-Glutamate (R02199, EC 2.6.1.42). Catalysed by branched-chain amino acid aminotransferase: Toce_0873.
* 3-(Imidazol-4-yl)-2-oxopropyl phosphate <=> L-Histidinol phosphate. L-Histidinol phosphate + 2-Oxoglutarate <=> 3-(Imidazol-4-yl)-2-oxopropyl phosphate + L-Glutamate (R03243, EC 2.6.1.9). Catalysed by histidinol-phosphate aminotransferase: Toce_1416.
* L-Histidinol phosphate <=> L-Histidinol. L-Histidinol phosphate + H2O <=> L-Histidinol + Orthophosphate (R03013, EC 3.1.3.15). Catalysed by histidinol-phosphatase (PHP family): Toce_1555.
* Glycine <=> L-Serine. 5,10-Methylenetetrahydrofolate + Glycine + H2O <=> Tetrahydrofolate + L-Serine (R00945, EC 2.1.2.1). Catalysed by glycine hydroxymethyltransferase: Toce_2065.
* D-Glycerate <=> 2-Phospho-D-glycerate. D-Glycerate + ATP <=> 2-Phospho-D-glycerate + ADP (R08572, EC 2.7.1.165). Catalysed by glycerate 2-kinase: Toce_0646.
* Glycine <=> Ammonia. Glycine + Tetrahydrofolate + NAD+ <=> 5,10-Methylenetetrahydrofolate + Ammonia + CO2 + NADH + H+ (R01221, EC 1.4.1.27). Catalysed by dihydrolipoyl dehydrogenase: Toce_0808, Toce_1429, Toce_2027; glycine cleavage system H protein: Toce_0814.
* Uridine <=> alpha-D-Ribose 1-phosphate. Uridine + Orthophosphate <=> Uracil + alpha-D-Ribose 1-phosphate (R01876, EC 2.4.2.2). Catalysed by pyrimidine-nucleoside phosphorylase: Toce_0593.
* Adenylyl-[sulfur-carrier protein] <=> Thiocarboxy-[sulfur-carrier protein]. [Enzyme]-S-sulfanylcysteine + Adenylyl-[sulfur-carrier protein] + Reduced acceptor <=> AMP + Thiocarboxy-[sulfur-carrier protein] + [Enzyme]-cysteine + Acceptor (R07461, EC 2.8.1.4). Catalysed by tRNA uracil 4-sulfurtransferase: Toce_1464.
* L-Tyrosine <=> Iminoglycine. L-Tyrosine + S-Adenosyl-L-methionine + Reduced acceptor <=> Iminoglycine + 4-Cresol + 5'-Deoxyadenosine + L-Methionine + Acceptor (R10246, EC 4.1.99.19). Catalysed by 2-iminoacetate synthase: Toce_2273.
* 4-Amino-5-hydroxymethyl-2-methylpyrimidine diphosphate + 2-(2-Carboxy-4-methylthiazol-5-yl)ethyl phosphate <=> Thiamin monophosphate. 4-Amino-5-hydroxymethyl-2-methylpyrimidine diphosphate + 2-(2-Carboxy-4-methylthiazol-5-yl)ethyl phosphate <=> Thiamin monophosphate + Diphosphate + CO2 (R10712, EC 2.5.1.3). Catalysed by thiamine-phosphate pyrophosphorylase: Toce_0020.
* 1,4-Dihydroxy-2-naphthoate + all-trans-Polyprenyl diphosphate <=> Demethylmenaquinol. all-trans-Polyprenyl diphosphate + 1,4-Dihydroxy-2-naphthoate <=> Demethylmenaquinol + Diphosphate + CO2 (R10757, EC 2.5.1.74). Catalysed by 1,4-dihydroxy-2-naphthoate polyprenyltransferase: Toce_1551, Toce_1728.
* 4-Hydroxybenzoate + all-trans-Polyprenyl diphosphate <=> 4-Hydroxy-3-polyprenylbenzoate. all-trans-Polyprenyl diphosphate + 4-Hydroxybenzoate <=> 4-Hydroxy-3-polyprenylbenzoate + Diphosphate (R05000, EC 2.5.1.39). Catalysed by 4-hydroxybenzoate polyprenyltransferase: Toce_1348.
* 4-Hydroxy-3-polyprenylbenzoate <=> 2-Polyprenylphenol. 2-Polyprenylphenol + CO2 <=> 4-Hydroxy-3-polyprenylbenzoate (R04985, EC 4.1.1.98). Catalysed by 4-hydroxy-3-polyprenylbenzoate decarboxylase: Toce_1349; flavin prenyltransferase: Toce_1347.
* UDP-glucose <=> UDP-glucuronate. UDP-glucose + H2O + 2 NAD+ <=> UDP-glucuronate + 2 NADH + 2 H+ (R00286, EC 1.1.1.22). Catalysed by UDPglucose 6-dehydrogenase: Toce_0502.
* Xylitol <=> D-Xylulose. Xylitol + NAD+ <=> D-Xylulose + NADH + H+ (R01896, EC 1.1.1.14). Catalysed by L-iditol 2-dehydrogenase: Toce_0293, Toce_1442, Toce_1443.
* D-Xylulose <=> D-Xylulose 5-phosphate. ATP + D-Xylulose <=> ADP + D-Xylulose 5-phosphate (R01639, EC 2.7.1.17). Catalysed by xylulokinase: Toce_1874.
* N-Succinyl-LL-2,6-diaminoheptanedioate <=> LL-2,6-Diaminoheptanedioate. N-Succinyl-LL-2,6-diaminoheptanedioate + H2O <=> Succinate + LL-2,6-Diaminoheptanedioate (R02734, EC 3.5.1.18). Catalysed by succinyl-diaminopimelate desuccinylase: Toce_1760.
* L-Leucine <=> 4-Methyl-2-oxopentanoate. L-Leucine + 2-Oxoglutarate <=> 4-Methyl-2-oxopentanoate + L-Glutamate (R01090, EC 2.6.1.42). Catalysed by branched-chain amino acid aminotransferase: Toce_0873.
* Oxaloacetate <=> L-Aspartate. L-Aspartate + 2-Oxoglutarate <=> Oxaloacetate + L-Glutamate (R00355, EC 2.6.1.1). Catalysed by aspartate aminotransferase: Toce_1173.
* 5-Methyl-5,6,7,8-tetrahydromethanopterin + Coenzyme M => 2-(Methylthio)ethanesulfonate. 5-Methyl-5,6,7,8-tetrahydromethanopterin + Coenzyme M + 2 Sodium cation(side 1) <=> 5,6,7,8-Tetrahydromethanopterin + 2-(Methylthio)ethanesulfonate + 2 Sodium cation(side 2) (R04347, EC 7.2.1.4). Catalysed by tetrahydromethanopterin S-methyltransferase subunit H: Toce_1535.
* Anthraniloyl-CoA <=> 2-Methylquinolin-4-ol. Anthraniloyl-CoA + 2 Malonyl-CoA <=> 2-Methylquinolin-4-ol + 3 CO2 + 3 CoA (R12049, EC 2.3.1.-). Catalysed by acyl carrier protein: Toce_1058.
* 7,8-Dihydroneopterin 3'-triphosphate <=> 6-Carboxy-5,6,7,8-tetrahydropterin. 7,8-Dihydroneopterin 3'-triphosphate + H2O <=> 6-Carboxy-5,6,7,8-tetrahydropterin + Acetaldehyde + Triphosphate (R09959, EC 4.1.2.50). Catalysed by 6-pyruvoyltetrahydropterin/6-carboxytetrahydropterin synthase: Toce_0570.
* Acetyl-CoA <=> 5-Methyl-5,6,7,8-tetrahydromethanopterin. Acetyl-CoA + 5,6,7,8-Tetrahydromethanopterin <=> CoA + 5-Methyl-5,6,7,8-tetrahydromethanopterin + CO (R09096). Catalysed by acetyl-CoA decarbonylase/synthase, CODH/ACS complex subunit delta: Toce_0810; acetyl-CoA decarbonylase/synthase, CODH/ACS complex subunit gamma: Toce_0811.
* 2-Dehydro-3-deoxy-6-phospho-D-gluconate <=> D-Glyceraldehyde 3-phosphate + Pyruvate (R05605, EC 4.1.2.14). Catalysed by 2-dehydro-3-deoxyphosphogluconate aldolase / (4S)-4-hydroxy-2-oxoglutarate aldolase: Toce_1897.
* Cadaverine <=> 5-Aminopentanal. Cadaverine + 2-Oxoglutarate <=> 5-Aminopentanal + L-Glutamate (R12214, EC 2.6.1.82). Catalysed by putrescine aminotransferase: Toce_0940.
* Thiamine <=> Thiamin diphosphate. ATP + Thiamine <=> AMP + Thiamin diphosphate (R00619, EC 2.7.6.2). Catalysed by thiamine pyrophosphokinase: Toce_0828.
* Dethiobiotin <=> Biotin. Dethiobiotin + Sulfur donor + 2 S-Adenosyl-L-methionine + 2 e- + 2 H+ <=> Biotin + 2 L-Methionine + 2 5'-Deoxyadenosine (R01078, EC 2.8.1.6). Catalysed by biotin synthase: Toce_2272.
* L-Threonine <=> 2-Oxobutanoate. L-Threonine <=> 2-Oxobutanoate + Ammonia (R00996, EC 4.3.1.19). Catalysed by threonine dehydratase: Toce_1803.
* 7,8-Dihydroneopterin 3'-triphosphate <=> 6-Pyruvoyltetrahydropterin. 7,8-Dihydroneopterin 3'-triphosphate <=> 6-Pyruvoyltetrahydropterin + Triphosphate (R04286, EC 4.2.3.12). Catalysed by 6-pyruvoyltetrahydropterin/6-carboxytetrahydropterin synthase: Toce_0570.
* (2R)-O-Phospho-3-sulfolactate <=> (2R)-3-Sulfolactate. (2R)-O-Phospho-3-sulfolactate + H2O <=> (2R)-3-Sulfolactate + Orthophosphate (R05789, EC 3.1.3.71). Catalysed by 2-phosphosulfolactate phosphatase: Toce_0301.
* D-Glyceraldehyde <=> D-Glycerate. D-Glyceraldehyde + H2O + Oxidized ferredoxin <=> D-Glycerate + H+ + Reduced ferredoxin (R08571, EC 1.2.7.5). Catalysed by aldehyde:ferredoxin oxidoreductase: Toce_0383.
* L-Tyrosine <=> 3-(4-Hydroxyphenyl)pyruvate. L-Tyrosine + 2-Oxoglutarate <=> 3-(4-Hydroxyphenyl)pyruvate + L-Glutamate (R00734, EC 2.6.1.1, 2.6.1.9). Catalysed by aspartate aminotransferase: Toce_1173; histidinol-phosphate aminotransferase: Toce_1416.
* Dimethylamine <=> 2-(Methylthio)ethanesulfonate. Dimethylamine + Coenzyme M <=> 2-(Methylthio)ethanesulfonate + Methylamine (R09999, EC 2.1.1.247, 2.1.1.249). Catalysed by dimethylamine corrinoid protein: Toce_0706.
* D-Altronate <=> 2-Dehydro-3-deoxy-D-gluconate. D-Altronate <=> 2-Dehydro-3-deoxy-D-gluconate + H2O (R01540, EC 4.2.1.7). Catalysed by altronate dehydratase small subunit: Toce_0650; altronate dehydratase large subunit: Toce_0651.
* UDP-glucose <=> Amylose. UDP-glucose + Amylose <=> UDP + Amylose (R00292, EC 2.4.1.11). Catalysed by glycogen synthase: Toce_0491.
* L-Serine <=> Pyruvate. L-Serine <=> Pyruvate + Ammonia (R00220, EC 4.3.1.17, 4.3.1.19). Catalysed by L-serine dehydratase: Toce_1801, Toce_1802; threonine dehydratase: Toce_1803.
* UDP-N-acetyl-alpha-D-glucosamine <=> UDP-N-acetyl-2-amino-2-deoxy-D-glucuronate. UDP-N-acetyl-alpha-D-glucosamine + 2 NAD+ + H2O <=> UDP-N-acetyl-2-amino-2-deoxy-D-glucuronate + 2 NADH + 2 H+ (R00421, EC 1.1.1.136). Catalysed by UDP-N-acetyl-D-glucosamine dehydrogenase: Toce_1591.
* UDP-N-acetyl-2-amino-2-deoxy-D-glucuronate <=> UDP-2-acetamido-2-deoxy-alpha-D-ribo-hex-3-uluronate. UDP-N-acetyl-2-amino-2-deoxy-D-glucuronate + NAD+ <=> UDP-2-acetamido-2-deoxy-alpha-D-ribo-hex-3-uluronate + NADH + H+ (R10140, EC 1.1.1.335). Catalysed by UDP-N-acetyl-2-amino-2-deoxyglucuronate dehydrogenase: Toce_1590.
* Decaprenol phosphate + UDP-N-acetyl-D-glucosamine <=> GlcNAc-pyrophosphoryldecaprenol. UDP-N-acetyl-D-glucosamine + Decaprenol phosphate <=> UMP + GlcNAc-pyrophosphoryldecaprenol (R12075, EC 2.7.8.35). Catalysed by UDP-GlcNAc:undecaprenyl-phosphate/decaprenyl-phosphate GlcNAc-1-phosphate transferase: Toce_1276.
* N-Acetylputrescine <=> N4-Acetylaminobutanal. N-Acetylputrescine + H2O + Oxygen <=> N4-Acetylaminobutanal + Ammonia + Hydrogen peroxide (R04025, EC 1.4.3.4). Catalysed by monoamine oxidase: Toce_0324.
* (S)-1-Pyrroline-5-carboxylate <=> L-Proline. L-Proline + NADP+ <=> (S)-1-Pyrroline-5-carboxylate + NADPH + H+ (R01251, EC 1.5.1.2). Catalysed by pyrroline-5-carboxylate reductase: Toce_0024.
* Dihydrolipoylprotein <=> Lipoylprotein. Dihydrolipoylprotein + NAD+ <=> Lipoylprotein + NADH + H+ (R03815, EC 1.8.1.4). Catalysed by dihydrolipoyl dehydrogenase: Toce_0808, Toce_1429, Toce_2027.
* UDP-alpha-D-galactose <=> UDP-glucose. UDP-glucose <=> UDP-alpha-D-galactose (R00291, EC 5.1.3.2). Catalysed by UDP-glucose 4-epimerase: Toce_0568.
* 1-Acyl-sn-glycerol 3-phosphate <=> Phosphatidate. Phosphatidate + CoA <=> 1-Acyl-sn-glycerol 3-phosphate + Acyl-CoA (R02241, EC 2.3.1.51). Catalysed by 1-acyl-sn-glycerol-3-phosphate acyltransferase: Toce_0067, Toce_1155.
* (S)-1-Pyrroline-5-carboxylate <=> L-Proline. L-Proline + NAD+ <=> (S)-1-Pyrroline-5-carboxylate + NADH + H+ (R01248, EC 1.5.1.2). Catalysed by pyrroline-5-carboxylate reductase: Toce_0024.
* 1,6-Anhydro-N-acetyl-beta-muramate <=> N-Acetylmuramic acid 6-phosphate. ATP + 1,6-Anhydro-N-acetyl-beta-muramate + H2O <=> ADP + N-Acetylmuramic acid 6-phosphate (R12755, EC 2.7.1.170). Catalysed by anhydro-N-acetylmuramic acid kinase: Toce_0343.
* Phenylpyruvate <=> L-Phenylalanine. L-Phenylalanine + 2-Oxoglutarate <=> Phenylpyruvate + L-Glutamate (R00694, EC 2.6.1.1, 2.6.1.9). Catalysed by aspartate aminotransferase: Toce_1173; histidinol-phosphate aminotransferase: Toce_1416.
* Prephenate <=> 3-(4-Hydroxyphenyl)pyruvate. Prephenate + NAD+ <=> 3-(4-Hydroxyphenyl)pyruvate + CO2 + NADH + H+ (R01728, EC 1.3.1.12). Catalysed by prephenate dehydrogenase: Toce_0622.
* Phosphatidate <=> CDP-diacylglycerol. CTP + Phosphatidate <=> Diphosphate + CDP-diacylglycerol (R01799, EC 2.7.7.41). Catalysed by phosphatidate cytidylyltransferase: Toce_1252.
* L-Ornithine <=> D-Ornithine (R00672, EC 5.1.1.12). Catalysed by ornithine racemase: Toce_1491.
* CO <=> Acetyl-CoA. Acetyl-CoA + Tetrahydrosarcinapterin <=> CoA + 5-Methyl-H4SPT + CO (R10219). Catalysed by acetyl-CoA decarbonylase/synthase, CODH/ACS complex subunit delta: Toce_0810; acetyl-CoA decarbonylase/synthase, CODH/ACS complex subunit gamma: Toce_0811.
* D-Glucose 1-phosphate <=> D-Glucose 6-phosphate (R08639, EC 5.4.2.2). Catalysed by phosphomannomutase / phosphoglucomutase: Toce_0825.
* UDP-N-acetyl-alpha-D-glucosamine <=> UDP-N-acetyl-D-mannosamine (R00420, EC 5.1.3.14). Catalysed by UDP-N-acetylglucosamine 2-epimerase (non-hydrolysing): Toce_2061.
* Ubiquinone + NADH + H+ => Ubiquinol + NAD+. Ubiquinone + NADH + H+ + 4 H+ <=> Ubiquinol + NAD+ + 4 H+ (R11945, EC 7.1.1.2). Catalysed by NADH-quinone oxidoreductase subunit E: Toce_0241, Toce_0535; NADH-quinone oxidoreductase subunit F: Toce_0242, Toce_0536; NADH-quinone oxidoreductase subunit G: Toce_0537.
* D-Ribose 5-phosphate <=> 5-Phospho-alpha-D-ribose 1-diphosphate. ATP + D-Ribose 5-phosphate <=> AMP + 5-Phospho-alpha-D-ribose 1-diphosphate (R01049, EC 2.7.6.1). Catalysed by ribose-phosphate pyrophosphokinase: Toce_0049.
* D-Ribose 5-phosphate + D-Glyceraldehyde 3-phosphate + L-Glutamine <=> Pyridoxal phosphate. D-Ribose 5-phosphate + D-Glyceraldehyde 3-phosphate + L-Glutamine <=> Pyridoxal phosphate + L-Glutamate + 3 H2O + Orthophosphate (R10089, EC 4.3.3.6). Catalysed by pyridoxal 5'-phosphate synthase pdxS subunit: Toce_2206.
* 2-Oxoadipate <=> Glutaryl-CoA. 2-Oxoadipate + CoA + NAD+ <=> Glutaryl-CoA + CO2 + NADH + H+ (R01933, EC 1.2.1.-). Catalysed by dihydrolipoyl dehydrogenase: Toce_0808, Toce_1429, Toce_2027.
* Malonyl-[acyl-carrier protein] + Hexadecanoyl-[acp] <=> 3-Oxostearoyl-[acp]. Hexadecanoyl-[acp] + Malonyl-[acyl-carrier protein] <=> 3-Oxostearoyl-[acp] + Acyl-carrier protein + CO2 (R07762, EC 2.3.1.179). Catalysed by 3-oxoacyl-[acyl-carrier-protein] synthase II: Toce_1059.
